One subsystem of AGORA 1.03 Anaerostipes hadrus DSM 3319, a genome-scale metabolic model of Anaerostipes hadrus DSM 3319: 136 reactions and 115 genes.

- ATP + H2O => ADP + H+ + phosphate in the cytosol. Demand for ATP, Cytosolic, no gene assigned.
- => DNA replication in the cytosol. DNA replication, encoded by (g.32259.CDS.433 or g.32259.CDS.1009) and (g.32259.CDS.297 or g.32259.CDS.1717) and g.32259.CDS.310 and unknown gene and g.32259.CDS.850 and g.32259.CDS.1023 and (g.32259.CDS.675 or g.32259.CDS.1777 or g.32259.CDS.1062) and (g.32259.CDS.689 or g.32259.CDS.2106) and (g.32259.CDS.1134 or g.32259.CDS.76 or g.32259.CDS.2304) and g.32259.CDS.2030 and unknown gene and g.32259.CDS.1595 and g.32259.CDS.2352 and unknown gene and g.32259.CDS.2312 and g.32259.CDS.934 and g.32259.CDS.1882 and (g.32259.CDS.2471 or g.32259.CDS.922 or g.32259.CDS.375) and g.32259.CDS.58 and g.32259.CDS.1738 and g.32259.CDS.535 and g.32259.CDS.1168 and unknown gene.
- => Protein biosynthesis in the cytosol. Protein biosynthesis, encoded by g.32259.CDS.802 and g.32259.CDS.1521 and g.32259.CDS.1651 and g.32259.CDS.1569 and g.32259.CDS.1063 and g.32259.CDS.223 and g.32259.CDS.1898 and g.32259.CDS.1808 and g.32259.CDS.1370 and g.32259.CDS.1179 and g.32259.CDS.1672 and g.32259.CDS.1317 and g.32259.CDS.532 and g.32259.CDS.604 and g.32259.CDS.372 and g.32259.CDS.2675 and g.32259.CDS.2537 and g.32259.CDS.1913 and g.32259.CDS.2213 and g.32259.CDS.2554 and g.32259.CDS.2218 and g.32259.CDS.1182 and g.32259.CDS.578 and g.32259.CDS.1350 and g.32259.CDS.2506 and unknown gene and g.32259.CDS.1931 and g.32259.CDS.1937 and (g.32259.CDS.843 or g.32259.CDS.1576) and g.32259.CDS.1768 and g.32259.CDS.1004 and g.32259.CDS.319 and g.32259.CDS.1376 and g.32259.CDS.2200 and g.32259.CDS.50 and g.32259.CDS.1228 and g.32259.CDS.1427 and g.32259.CDS.299 and g.32259.CDS.999 and g.32259.CDS.1874 and g.32259.CDS.1592 and g.32259.CDS.2409 and unknown gene and g.32259.CDS.733 and g.32259.CDS.1513 and g.32259.CDS.1661 and g.32259.CDS.2522 and g.32259.CDS.2359 and g.32259.CDS.1207 and g.32259.CDS.1875 and g.32259.CDS.1465 and g.32259.CDS.1912 and g.32259.CDS.1330 and g.32259.CDS.1848 and g.32259.CDS.624 and g.32259.CDS.2358 and g.32259.CDS.2341 and g.32259.CDS.2624 and g.32259.CDS.1105 and g.32259.CDS.2655 and g.32259.CDS.1709 and g.32259.CDS.686 and g.32259.CDS.1728 and g.32259.CDS.1910 and g.32259.CDS.1507 and unknown gene and g.32259.CDS.1022 and g.32259.CDS.648 and g.32259.CDS.2256 and g.32259.CDS.15 and g.32259.CDS.1662 and g.32259.CDS.581 and g.32259.CDS.1906 and g.32259.CDS.2206 and g.32259.CDS.724 and g.32259.CDS.1263 and g.32259.CDS.2082.
- => RNA transcription in the cytosol. RNA transcription, encoded by g.32259.CDS.2129 and (g.32259.CDS.109 or g.32259.CDS.771) and g.32259.CDS.755 and unknown gene and g.32259.CDS.1598 and unknown gene and g.32259.CDS.312 and g.32259.CDS.298 and g.32259.CDS.2684 and g.32259.CDS.567 and g.32259.CDS.2650 and g.32259.CDS.1531 and g.32259.CDS.1397.
Boundary reactions, cytosol, leaves the system: Hydroquinone; cardiolipin (tetratetradecanoyl, n-C14:0); cardiolipin (tetrahexadecanoyl, n-C16:0); cardiolipin (tetraoctadecanoyl, n-C18:0); cardiolipin (12-methyl-tetradecanoyl, anteiso-C15); cardiolipin (14-methyl-hexadecanoyl, anteiso-C17); cardiolipin (13-methyl-tetradecanoyl, iso-C15); cardiolipin (14-methyl-pentadecanoyl, iso-C16); cardiolipin (15-methyl-hexadecanoyl, iso-C17).
Boundary reactions, cytosol, both ways: 4,5-dihydroxy-2,3-pentanedione; Produced biomass; Peptidoglycan polymer (n-1 subunits).
Boundary reactions, extracellular space, both ways: 1,2-Diacyl-sn-glycerol (dioctadecanoyl, n-C18:0); 12-Dehydrocholate; meso-2,6-Diaminoheptanedioate; 4-Aminobutanoate; chenodeoxycholate; acetate; N-acetyl-D-glucosamine; L-alanine; L-alanyl-L-aspartate; L-alanyl-L-glutamine; L-alanyl-L-glutamate; L-alanylglycine; L-alanyl-L-histidine; L-alanyl-L-leucine; L-alanyl-L-threonine; Arbutin; L-asparagine; arsenite; arsenate; L-aspartate(1-); Biotin; butyrate; calcium(2+); Cadmium; L-cysteinylglycine; Cholate; Chloride; carbon dioxide; Co2+; chromate; Cu2+; L-cysteine; glycochenodeoxycholate; 2-deoxy-D-ribose; Fe2+; Fe3+; Formate; D-Fructose; D-Galactose; galactitol; D-Glucosamine; glycolaldehyde; glycocholate; D-glucose; L-glutamine; L-glutamate(1-); Glycine; Glycyl-L-asparagine; Glycyl-L-aspartate; Glycerol; Gly-Cys; Glycyl-L-glutamine; Glycyl-L-glutamate; Glycylleucine; Glycyl-L-methionine; Glycylphenylalanine; Glycylproline; Glycyl-L-tyrosine; proton; Water; Hydrogen sulfide; Hexadecanoate (n-C16:0); Hg2+; L-histidine; Hypoxanthine; L-isoleucine; Indole; potassium; (R)-lactate; (S)-lactate; L-leucine; Maltose; Maltohexaose; maltotriose; D-Mannose; Melibiose; D-Methionine; L-methionine; L-methionyl-L-alanine; L-methionine-R-sulfoxide; L-Methionine Sulfoxide; magnesium; Mn2+; D-Mannitol; Menaquinone 7; Sodium; Nicotinate; Ammonium; O2; octadecanoate (n-C18:0); oxalate(2-); Lead; L-phenylalanine; Protoheme; hydrogenphosphate; (R)-Pantothenate; L-proline; Putrescine; D-ribose; Riboflavin; Salicin; D-glucitol; L-serine; sulfate; Spermidine; Succinate; Sucrose; Taurine; taurocholate; taurochenodeoxycholate; Thiamin; L-threonine; Trehalose; L-tryptophan; thiosulfate(2-); tetradecanoate (n-C14:0); L-tyrosine; L-valine; aldehydo-D-xylose; Zinc.

Subsystem: Exchange/demand reaction